lane122s000538_bin.1.p (franciscozorrilla/soil_auxo): Methionine Metabolism
Organism: an organism or community that the file does not name
22 reactions and 18 genes.
The model file names no subsystems; reactions are grouped by the subsystem or pathway that their identifiers have in BiGG, VMH, KEGG or MetaCyc, so a group may be only a fragment of its pathway.

- 1 2 dihydroxy 3 keto 5 methylthiopentene + O2 → 2-keto-4-methylthiobutyrate + Formate in the cytosol. 1 2 dihydroxy 3 keto 5 methylthiopentene dioxygenase  2 keto 4 methylthiobutyrate, encoded by NODE_3_length_501519_cov_136_749281_132. MetaNetX MNXR97494.
- Acetyl-CoA + L-Homoserine → O Acetyl L homoserine + CoA in the cytosol. Homoserine O trans acetylase (EC 2.3.1.31), encoded by NODE_1_length_584898_cov_168_037218_488 or NODE_2_length_545538_cov_121_087421_520. Rhea 13701, 13702; KEGG R01776; MetaNetX MNXR100736.
- O Acetyl L homoserine + Hydrogen sulfide → Acetate + H+ + L-Homocysteine in the cytosol. O acetylhomoserine  thiol  lyase (EC 2.5.1.49), encoded by NODE_1_length_584898_cov_168_037218_489. Rhea 27822, 27823; KEGG R01287; MetaNetX MNXR95631.
- S-Adenosyl-L-homocysteine + H2O ⇌ Adenosine + L-Homocysteine in the cytosol. Adenosylhomocysteinase (EC 3.3.1.1), no gene assigned. Rhea 21708, 21709; KEGG R00192; MetaNetX MNXR95492.
- L-Homocysteine + L-Serine → L-Cystathionine + H2O in the cytosol. Cystathionine beta synthase (EC 4.2.1.22), encoded by NODE_6_length_367413_cov_147_027620_229. Rhea 10112, 10113; KEGG R01290; MetaNetX MNXR97019.
- L-Cystathionine + H2O → 2-Oxobutanoate + L-Cysteine + Ammonium in the cytosol. Cystathionine g lyase (EC 4.4.1.1), encoded by NODE_2_length_545538_cov_121_087421_437 or NODE_6_length_367413_cov_147_027620_228. Rhea 14005, 14006; KEGG R01001; MetaNetX MNXR97012.
- L-Cysteine + O-Succinyl-L-homoserine → L-Cystathionine + H+ + Succinate in the cytosol. O-succinylhomoserine lyase (L-cysteine) (EC 2.5.1.48), encoded by NODE_6_length_367413_cov_147_027620_121. Rhea 20397, 20398; KEGG R03260; MetaNetX MNXR104380.
- L-Cystathionine + H2O → L-Homocysteine + Ammonium + Pyruvate in the cytosol. Cystathionine b-lyase (EC 4.4.1.8), encoded by NODE_1_length_584898_cov_168_037218_12 or NODE_6_length_367413_cov_147_027620_122. Rhea 13965, 13966; KEGG R01286; MetaNetX MNXR96469.
- 5-Methyltetrahydrofolate + L-Homocysteine → H+ + L-Methionine + 5,6,7,8-Tetrahydrofolate in the cytosol. Methionine synthase (EC 2.1.1.13), encoded by NODE_3_length_501519_cov_136_749281_170 or NODE_6_length_367413_cov_147_027620_119. Rhea 11172, 11173; KEGG R00946; MetaNetX MNXR101481.
- ATP + H2O + L-Methionine → S-Adenosyl-L-methionine + Phosphate + Diphosphate in the cytosol. Methionine adenosyltransferase (EC 2.5.1.6), encoded by NODE_23_length_42560_cov_157_454205_11. Rhea 21080, 21081; KEGG R00177; MetaNetX MNXR101407.
- S-Adenosyl-L-methionine + Cytosine ⇌ 5-Methylcytosine + S-Adenosyl-L-homocysteine + H+ in the cytosol. Cytosine 5 methyltransferase (EC 2.1.1.37), no gene assigned. MetaNetX MNXR97062.
- S-Adenosyl-L-homocysteine + H2O → Adenine + S-Ribosyl-L-homocysteine in the cytosol. S-adenosylhomocysteine nucleosidase (EC 3.2.2.9), encoded by NODE_4_length_420263_cov_110_435583_355 or NODE_6_length_367413_cov_147_027620_230. Rhea 17805, 17806; KEGG R00194; MetaNetX MNXR95625.
- S-Ribosyl-L-homocysteine → 4,5-dihydroxy-2,3-pentanedione + L-Homocysteine in the cytosol. S-ribosylhomocysteine cleavage enzyme (EC 4.4.1.21), encoded by NODE_23_length_42560_cov_157_454205_47. Rhea 17753, 17754; KEGG R01291; MetaNetX MNXR104026.
- 4,5-dihydroxy-2,3-pentanedione → H2O + 4-hydroxy-5-methyl-3(2H)-furanone in the cytosol. 4,5-dihydroxy-2,3-pentanedione cyclization (spontaneous), spontaneous (no gene). MetaNetX MNXR97441.
- Hydrogen sulfide + O-Succinyl-L-homoserine ⇌ L-Homocysteine + Succinate + H+ in the cytosol. O succinylhomoserine lyase  H2S (EC 2.5.1.-, 2.5.1.48), encoded by NODE_6_length_367413_cov_147_027620_121. Rhea 27826, 27827; KEGG R01288; MetaNetX MNXR104382.
- H2O + L-Methionine → 2-Oxobutanoate + Methanethiol + Ammonium in the cytosol. Methionine g lyase (EC 4.4.1.11), encoded by NODE_2_length_545538_cov_121_087421_437. Rhea 23800, 23801; KEGG R00654; MetaNetX MNXR101474.
- Hydrogen peroxide + L-Methionine → H2O + L-Methionine Sulfoxide in the cytosol. Methionine oxidation (spontaneous), spontaneous (no gene). MetaNetX MNXR101479.
- L-Methionine Sulfoxide + Reduced thioredoxin → H2O + L-Methionine + Oxidized thioredoxin in the cytosol. L-methionine-S-oxide reductase (EC 1.8.4.13, 1.8.4.14), encoded by NODE_11_length_181857_cov_154_540742_82 or NODE_1_length_584898_cov_168_037218_92. KEGG R02025; MetaNetX MNXR101484.
- Hydrogen peroxide + L-Methionine → H2O + L-methionine-R-sulfoxide in the cytosol. Methionine oxidation 2 (spontaneous), spontaneous (no gene). MetaNetX MNXR138590.
- L-methionine-R-sulfoxide + Reduced thioredoxin → H2O + L-Methionine + Oxidized thioredoxin in the cytosol. L-methionine-R-sulfoxide reductase (EC 1.8.4.14), encoded by NODE_11_length_181857_cov_154_540742_82 or NODE_1_length_584898_cov_168_037218_92. KEGG R07608; MetaNetX MNXR138594.
- L-Homoserine + Succinyl-CoA → CoA + O-Succinyl-L-homoserine in the cytosol. Homoserine O-succinyltransferase (EC 2.3.1.46), encoded by NODE_1_length_584898_cov_168_037218_488. Rhea 22008, 22009; KEGG R01777; MetaNetX MNXR100741.
- H2O + O-Succinyl-L-homoserine → 2-Oxobutanoate + H+ + Ammonium + Succinate in the cytosol. O succinylhomoserine lyase  elimination   reversible (EC 2.5.1.48, 4.2.99.9), encoded by NODE_6_length_367413_cov_147_027620_121. KEGG R00999; MetaNetX MNXR104384.